# Cardiolipin Biosynthesis CL(8:0/8:0/i-12:0/24:0) (SMP0346289)

Organism: Mus musculus
Category: Metabolite Pathway / Metabolic

## Summary
Cardiolipin (CL) is an important component of the inner mitochondrial membrane where it constitutes about 20% of the total lipid composition. It is essential for the optimal function of numerous enzymes that are involved in mitochondrial energy metabolism (Wikipedia). Cardiolipin biosynthesis occurs mainly in the mitochondria, but there also exists an alternative synthesis route for CDP-diacylglycerol that takes place in the endoplasmic reticulum. This second route may supplement this pathway. All membrane-localized enzymes are coloured dark green in the image. First, dihydroxyacetone phosphate (or glycerone phosphate) from glycolysis is used by the cytosolic enzyme glycerol-3-phosphate dehydrogenase [NAD(+)] to synthesize sn-glycerol 3-phosphate. Second, the mitochondrial outer membrane enzyme glycerol-3-phosphate acyltransferase esterifies an acyl-group to the sn-1 position of sn-glycerol 3-phosphate to form 1-acyl-sn-glycerol 3-phosphate (lysophosphatidic acid or LPA). Third, the enzyme 1-acyl-sn-glycerol-3-phosphate acyltransferase converts LPA into phosphatidic acid (PA or 1,2-diacyl-sn-glycerol 3-phosphate) by esterifying an acyl-group to the sn-2 position of the glycerol backbone. PA is then transferred to the inner mitochondrial membrane to continue cardiolipin synthesis. Fourth, magnesium-dependent phosphatidate cytidylyltransferase catalyzes the conversion of PA into CDP-diacylglycerol. Fifth, CDP-diacylglycerol--glycerol-3-phosphate 3-phosphatidyltransferase synthesizes phosphatidylglycerophosphate (PGP). Sixth, phosphatidylglycerophosphatase and protein-tyrosine phosphatase dephosphorylates PGP to form phosphatidylglycerol (PG). Last, cardiolipin synthase catalyzes the synthesis of cardiolipin by transferring a phosphatidyl group from a second CDP-diacylglycerol to PG. It requires a divalent metal cation cofactor.

## Proteins
Glycerol-3-phosphate dehydrogenase [NAD(+)], cytoplasmic (Gpd1, P13707); Glycerol-3-phosphate dehydrogenase [NAD(+)], cytoplasmic (Gpd1, Q5DTS5); 1-Acyl-sn-glycerol-3-phosphate acyltransferase epsilon (Agpat5, Q9D1E8); 1-acyl-sn-glycerol-3-phosphate acyltransferase epsilon (Agpat5, Q8CGN6); Phosphatidate cytidylyltransferase 2 (Cds2, Q99L43); Phosphatidate cytidylyltransferase 2 (Cds2, Q6NSU1); CDP-diacylglycerol--glycerol-3-phosphate 3-phosphatidyltransferase, mitochondrial (Pgs1, Q8BHF7); CDP-diacylglycerol--glycerol-3-phosphate 3-phosphatidyltransferase, mitochondrial (Pgs1, Q8R4R7); Phosphatidylglycerophosphatase and protein-tyrosine phosphatase 1 (Ptpmt1, Q66GT5); Phosphatidylglycerophosphatase and protein-tyrosine phosphatase 1 (Ptpmt1, Q9D622); Glycerol-3-phosphate acyltransferase; Cardiolipin synthase

## Genes in the diagram
Gpam, Crls1

## Metabolites
Coenzyme A; Cytidine monophosphate; Cytidine triphosphate; Dihydroxyacetone phosphate; Glycerol 3-phosphate; Hydrogen Ion; LysoPA(8:0/0:0); NAD; NADH; Octanoyl-CoA; PA(8:0/8:0); PG(16:0/16:0); Phosphate; Pyrophosphate; Water

## Reactions among these elements
1. Dihydroxyacetone phosphate + NADH => Glycerol 3-phosphate + NAD; enzyme: Glycerol-3-phosphate dehydrogenase [NAD(+)], cytoplasmic (Gpd1)
2. Octanoyl-CoA + Glycerol 3-phosphate => Coenzyme A + LysoPA(8:0/0:0); enzyme: Glycerol-3-phosphate acyltransferase (Gpam)
3. LysoPA(8:0/0:0) + Octanoyl-CoA => Coenzyme A + PA(8:0/8:0); enzyme: 1-Acyl-sn-glycerol-3-phosphate acyltransferase epsilon

## References
PMID 3027100, PMID 3755721, PMID 3015943, PMID 1721057, PMID 16682971, PMID 16141072